One subsystem of AGORA2 Escherichia coli DEC10E, a genome-scale metabolic model of Escherichia coli DEC10E, version 2.01: 18 reactions and 28 genes.

1. 5-Hydroxy-L-Tryptophan Decarboxy-Lyase, EC 4.1.1.28
   5-hydroxy-L-tryptophan + H+ -> CO2 + Serotonin  (cytosol)
   Genes: WP_001005579.1 or BE83_RS02580

2. 5-Hydroxykynurenamine Decarboxy-Lyase, EC 4.1.1.28
   5-hydroxykynurenine + H+ -> 5-Hydroxykynurenamine + CO2  (cytosol)
   Genes: BE83_RS02580 or WP_001005579.1

3. Acetyl Coenzyme A C-Acetyltransferase, EC 2.3.1.9
   2 Acetyl-CoA <-> Acetoacetyl-CoA + CoA  (cytosol)
   Genes: (WP_000531954.1 or WP_000438743.1 or BE83_RS11680 or BE83_RS04095 or BE83_RS11050) or (BE83_RS08815 or BE83_RS11680 or BE83_RS04095 or WP_000656022.1 or BE83_RS11050 or WP_000786527.1)

4. anthranilate synthase, EC 4.1.3.27
   chorismate + L-glutamine -> anthranilate + L-glutamate + H+ + Pyruvate  (cytosol)
   Genes: 868184.3.1445_2_5.peg or 868184.3.1446_1.peg or 868184.3.1447_1.peg

5. anthranilate phosphoribosyltransferase, EC 2.4.2.18
   anthranilate + 5-Phospho-alpha-D-ribose 1-diphosphate -> Diphosphate + N-(5-Phospho-D-ribosyl)anthranilate  (cytosol)
   Genes: 868184.3.1445_2_5.peg

6. phosphoribosylanthranilate isomerase, EC 5.3.1.24
   N-(5-Phospho-D-ribosyl)anthranilate <-> 1-(2-Carboxyphenylamino)-1-deoxy-D-ribulose 5-phosphate  (cytosol)
   Genes: 868184.3.1444_9_6.peg

7. indole-3-glycerol-phosphate synthase, EC 4.1.1.48
   1-(2-Carboxyphenylamino)-1-deoxy-D-ribulose 5-phosphate + H+ -> C-(3-Indolyl)-glycerol 3-phosphate + CO2 + H2O  (cytosol)
   Genes: 868184.3.1444_9_6.peg

8. tryptophan synthase (indoleglycerol phosphate), EC 4.2.1.20
   C-(3-Indolyl)-glycerol 3-phosphate + L-serine -> Glyceraldehyde 3-phosphate + H2O + L-tryptophan  (cytosol)
   Genes: 868184.3.1442_10.peg or 868184.3.1443_11.peg

9. (1S,2R)-1-C-(indol-3-yl)glycerol 3-phosphate, EC 4.2.1.20
   C-(3-Indolyl)-glycerol 3-phosphate <-> Glyceraldehyde 3-phosphate + Indole  (cytosol)
   Genes: (BE83_RS16785 and BE83_RS16790) or BE83_RS21465

10. tryptophan synthase (indole), EC 4.2.1.122, 4.2.1.20
   Indole + L-serine -> H2O + L-tryptophan  (cytosol)
   Genes: (BE83_RS16790 and BE83_RS16785) or BE83_RS21465

11. L-Tryptophan Decarboxy-Lyase, EC 4.1.1.28
   H+ + L-tryptophan -> CO2 + Tryptamine  (cytosol)
   Genes: WP_001005579.1 or BE83_RS02580

12. Tryptophan 2-monooxygenase, EC 1.13.12.3
   O2 + L-tryptophan -> CO2 + H2O + Indole-3-acetamide  (cytosol)

13. Tryptophanase (L-tryptophan) irreversible
   H2O + L-tryptophan -> Indole + Ammonium + Pyruvate  (cytosol)

14. anthranilate synthase 2, EC 4.1.3.27
   chorismate + Ammonium -> anthranilate + H2O + H+ + Pyruvate  (cytosol)
   Genes: (BE83_RS16775 and unknown gene) or (WP_000052173.1 or BE83_RS21645)

15. 5-(2-Formylethyl)-4,6-dihydroxypicolinate: NADP+ Oxidoreductase
   5-(beta-Formylethyl)-4,6-dihydroxypicolinate + H2O + NADP+ <-> 5-(beta-Carboxyethyl)-4,6-dihydroxypicolinate + 2 H+ + NADPH  (cytosol)
   Genes: WP_001289162.1 or BE83_RS05640 or WP_000799956.1

16. 5-(2-Formylethyl)-4,6-dihydroxypicolinate: NAD+ Oxidoreductase
   5-(beta-Formylethyl)-4,6-dihydroxypicolinate + H2O + NAD+ <-> 5-(beta-Carboxyethyl)-4,6-dihydroxypicolinate + 2 H+ + NADH  (cytosol)
   Genes: BE83_RS05640 or WP_001289162.1 or WP_000799956.1

17. Catalase, EC 1.11.1.6
   2 3-hydroxyanthranilate + 4 O2 -> Cinnavalininate + 2 Hydrogen peroxide + 4 H+ + 2 superoxide  (cytosol)
   Genes: BE83_RS02645 or BE83_RS14570

18. Picolinic Acid Decarboxylase, EC 4.1.1.45
   cis,cis-2-amino-3-(3-oxoprop-1-enyl)but-2-enedioate + H+ -> 2-aminomuconate 6-semialdehyde(1-) + CO2  (cytosol)
   Genes: WP_001265681.1

Genes: WP_001005579.1, BE83_RS02580, WP_000531954.1, WP_000438743.1, BE83_RS11680, BE83_RS04095, BE83_RS11050, BE83_RS08815, WP_000656022.1, WP_000786527.1, 868184.3.1445_2_5.peg, 868184.3.1446_1.peg, 868184.3.1447_1.peg, BE83_RS16775, WP_000052173.1, BE83_RS21645, WP_001289162.1, BE83_RS05640, WP_000799956.1, BE83_RS02645, BE83_RS14570, 868184.3.1444_9_6.peg, WP_001265681.1, 868184.3.1442_10.peg, 868184.3.1443_11.peg, BE83_RS16790, BE83_RS16785, BE83_RS21465

Subsystem: Tryptophan metabolism